Glutathione metabolism in Escherichia coli 3 3884
Subsystem of AGORA2 Escherichia coli 3 3884, a genome-scale metabolic model of Escherichia coli 3 3884, version 2.01. It holds 11 reactions and 23 genes.

- L-cysteinylglycine + H2O -> L-cysteine + Glycine in the cytosol. Alanyl Aminopeptidase (Cys-Gly) (EC 3.4.11.1, 3.4.11.2, 3.4.11.23, 3.4.13.-, 3.4.13.18), encoded by (EC33884_RS21665 or WP_001018194.1) or EC33884_RS23175 or EC33884_RS18680 or EC33884_RS08410 or EC33884_RS12350 or EC33884_RS08945 or (EC33884_RS19405 or WP_000133582.1) or (EC33884_RS08945 or EC33884_RS22935). Rhea 28786; KEGG R00899; MetaNetX MNXR95828.
- ATP + L-cysteine + L-glutamate -> ADP + gamma-L-Glutamyl-L-cysteine + H+ + phosphate in the cytosol. Gamma-Glutamylcysteine Synthetase (EC 6.3.2.2), encoded by WP_000611802.1 or WP_001130622.1 or EC33884_RS20140. Rhea 13288; KEGG R00894; MetaNetX MNXR100074.
- ATP + gamma-L-Glutamyl-L-cysteine + Glycine -> ADP + Reduced glutathione + H+ + phosphate in the cytosol. Glutathione Synthetase (EC 6.3.2.3), encoded by EC33884_RS21520 or WP_000593273.1. Rhea 13560; KEGG R00497; MetaNetX MNXR100450.
- 15(S)-HPETE(1-) + 2 Reduced glutathione <-> Oxidized glutathione + H2O + (15S)-15-Hydroxy-5,8,11-cis-13-trans-eicosatetraenoate in the cytosol. Glutathione: 15-HPETE oxidoreductase, encoded by WP_001154187.1 or EC33884_RS02975.
- 2 Reduced glutathione + NADP+ <-> Oxidized glutathione + H+ + NADPH in the cytosol. glutathione disulfide reductase (EC 1.8.1.7), encoded by EC33884_RS15830. MetaNetX MNXR2826.
- 2 Reduced glutathione + Hydrogen peroxide -> Oxidized glutathione + 2 H2O in the cytosol. Glutathione Peroxidase (EC 1.11.1.9), encoded by (WP_001154187.1 or EC33884_RS02975) or (WP_001154187.1 or EC33884_RS02975). MetaNetX MNXR2828.
- 5-oxoprolinate + ATP + 2 H2O -> ADP + L-glutamate + H+ + phosphate in the cytosol. 5-Oxoproline Amidohydrolase (ATP-Hydrolysing) (Ir) (EC 3.5.2.9), encoded by EC33884_RS21465 or WP_000105566.1. MetaNetX MNXR33124.
- L-3-Cyanoalanine + L-glutamate + H+ <-> gamma-Glutamyl-beta-cyanoalanine + H2O in the cytosol. (5-Glutamyl)-peptide:amino-acid 5-glutamyltransferase (EC 2.3.2.2), encoded by WP_000595084.1 or EC33884_RS15550. MetaNetX MNXR74185.
- L-3-Cyanoalanine + L-glutamate + 2 H+ -> gamma-Glutamyl-3-aminopropiononitrile + CO2 + H2O in the cytosol. (5-Glutamyl)-peptide:amino-acid 5-glutamyltransferase (EC 2.3.2.2), encoded by EC33884_RS15550 or WP_000595084.1. MetaNetX MNXR79647.
- L-cysteinylglycine + L-glutamate -> Reduced glutathione + H2O in the cytosol. Gamma-glutamyltransferase (EC 2.3.2.2), encoded by EC33884_RS15550 or WP_000595084.1. MetaNetX MNXR31648.
- N1,N8-Bis(glutathionyl)spermidine + Hydroperoxide <-> H2O + ROH + Trypanothione disulfide in the cytosol. trypanothione:hydroperoxide oxidoreductase, encoded by WP_001068682.1.